# Cardiolipin Biosynthesis CL(18:1(9Z)/20:4(5Z,8Z,11Z,14Z)/22:6(4Z,7Z,10Z,13Z,16Z,19Z)/18:1(9Z)) (SMP0029159, PW030036)

Organism: Homo sapiens
Category: Metabolic

## Summary
Cardiolipin (CL) is an important component of the inner mitochondrial membrane where it constitutes about 20% of the total lipid composition. It is essential for the optimal function of numerous enzymes that are involved in mitochondrial energy metabolism. (Wikipedia) Cardiolipin biosynthesis occurs mainly in the mitochondria, but there also exists an alternative synthesis route for CDP-diacylglycerol that takes place in the endoplasmic reticulum. This second route may supplement this pathway. All membrane-localized enzymes are coloured dark green in the image. First, dihydroxyacetone phosphate (or glycerone phosphate) from glycolysis is used by the cytosolic enzyme glycerol-3-phosphate dehydrogenase [NAD(+)] to synthesize sn-glycerol 3-phosphate. Second, the mitochondrial outer membrane enzyme glycerol-3-phosphate acyltransferase esterifies an acyl-group to the sn-1 position of sn-glycerol 3-phosphate to form 1-acyl-sn-glycerol 3-phosphate (lysophosphatidic acid or LPA). Third, the enzyme 1-acyl-sn-glycerol-3-phosphate acyltransferase converts LPA into phosphatidic acid (PA or 1,2-diacyl-sn-glycerol 3-phosphate) by esterifying an acyl-group to the sn-2 position of the glycerol backbone. PA is then transferred to the inner mitochondrial membrane to continue cardiolipin synthesis. Fourth, magnesium-dependent phosphatidate cytidylyltransferase catalyzes the conversion of PA into CDP-diacylglycerol. Fifth, CDP-diacylglycerol--glycerol-3-phosphate 3-phosphatidyltransferase synthesizes phosphatidylglycerophosphate (PGP). Sixth, phosphatidylglycerophosphatase and protein-tyrosine phosphatase dephosphorylates PGP to form phosphatidylglycerol (PG). Last, cardiolipin synthase catalyzes the synthesis of cardiolipin by transferring a phosphatidyl group from a second CDP-diacylglycerol to PG. It requires a divalent metal cation cofactor.

## Reactions
1. NADH + Dihydroxyacetone phosphate + Hydrogen Ion => NAD + Glycerol 3-phosphate; catalysed by Glycerol-3-phosphate dehydrogenase [NAD(+)], cytoplasmic (GPD1)
2. Oleoyl-CoA + Glycerol 3-phosphate => Coenzyme A + LPA(18:1(9Z)/0:0); catalysed by Glycerol-3-phosphate acyltransferase 1, mitochondrial (GPAM)
3. LPA(18:1(9Z)/0:0) + Arachidonyl-CoA => PA(18:1(9Z)/20:4(5Z,8Z,11Z,14Z)) + Coenzyme A; catalysed by 1-acyl-sn-glycerol-3-phosphate acyltransferase epsilon (AGPAT5)
4. PA(18:1(9Z)/20:4(5Z,8Z,11Z,14Z)) + Cytidine triphosphate => CDP-DG(18:1(9Z)/20:4(5Z,8Z,11Z,14Z)) + Pyrophosphate; catalysed by Phosphatidate cytidylyltransferase 2 (CDS2); EC 2.7.7.41
5. CDP-DG(18:1(9Z)/20:4(5Z,8Z,11Z,14Z)) + Glycerol 3-phosphate => Cytidine monophosphate + PGP(18:1(9Z)/20:4(5Z,8Z,11Z,14Z)); catalysed by CDP-diacylglycerol--glycerol-3-phosphate 3-phosphatidyltransferase, mitochondrial (PGS1); EC 2.7.8.5
6. Water + PGP(18:1(9Z)/20:4(5Z,8Z,11Z,14Z)) => Phosphate + PG(18:1(9Z)/20:4(5Z,8Z,11Z,14Z)); catalysed by Phosphatidylglycerophosphatase and protein-tyrosine phosphatase 1 (PTPMT1)
7. CDP-DG(22:6(4Z,7Z,10Z,13Z,16Z,19Z)/18:1(9Z)) + PG(18:1(9Z)/20:4(5Z,8Z,11Z,14Z)) => Cytidine monophosphate + CL(18:1(9Z)/20:4(5Z,8Z,11Z,14Z)/22:6(4Z,7Z,10Z,13Z,16Z,19Z)/18:1(9Z)); catalysed by Cardiolipin synthase (CRLS1)

## Linked pathways
Glycolysis via Dihydroxyacetone phosphate

## Proteins
Phosphatidate cytidylyltransferase 2 (CDS2, O95674); Cardiolipin synthase (CRLS1, Q9UJA2); CDP-diacylglycerol--glycerol-3-phosphate 3-phosphatidyltransferase, mitochondrial (PGS1, Q32NB8); Glycerol-3-phosphate acyltransferase 1, mitochondrial (GPAM, Q9HCL2); Glycerol-3-phosphate dehydrogenase [NAD(+)], cytoplasmic (GPD1, P21695); Phosphatidylglycerophosphatase and protein-tyrosine phosphatase 1 (PTPMT1, Q8WUK0); 1-acyl-sn-glycerol-3-phosphate acyltransferase epsilon (AGPAT5, Q9NUQ2)

## Metabolites
Arachidonyl-CoA; CDP-DG(18:1(9Z)/20:4(5Z,8Z,11Z,14Z)); CDP-DG(22:6(4Z,7Z,10Z,13Z,16Z,19Z)/18:1(9Z)); CL(18:1(9Z)/20:4(5Z,8Z,11Z,14Z)/22:6(4Z,7Z,10Z,13Z,16Z,19Z)/18:1(9Z)); Coenzyme A; Cytidine monophosphate; Cytidine triphosphate; Dihydroxyacetone phosphate; Glycerol 3-phosphate; Hydrogen Ion; LPA(18:1(9Z)/0:0); NAD; NADH; Oleoyl-CoA; PA(18:1(9Z)/20:4(5Z,8Z,11Z,14Z)); PG(18:1(9Z)/20:4(5Z,8Z,11Z,14Z)); PGP(18:1(9Z)/20:4(5Z,8Z,11Z,14Z)); Phosphate; Pyrophosphate; Water

## References
PMID 16678169, PMID 21173190, PMID 22409430, PMID 18238778, PMID 16460752, PMID 24549054, PMID 7772607, PMID 14702039, PMID 17974005